KBase model GCF_000277795.1: Arginine and proline metabolism
Organism: Mycoplasma wenyonii str. Massachusetts
7 reactions.
The model file names no subsystems; reactions are grouped by the subsystem or pathway that their identifiers have in BiGG, VMH, KEGG or MetaCyc, so a group may be only a fragment of its pathway.

1. L-glutamate 5-semialdehyde dehydratase (spontaneous) (rxn02374_c0)
   L-Glutamate5-semialdehyde → H2O + H+ + 1-Pyrroline-5-carboxylate  (cytosol)

2. 4-aminobutanal:NAD+ 1-oxidoreductase (rxn01851_c0), EC 1.2.1.-, 1.2.1.19, 1.2.1.3
   NADH + 2 H+ + GABA → H2O + NAD + 4-Aminobutanal  (cytosol)

3. Spermidine:(acceptor) oxidoreductase (rxn01401_c0), EC 1.5.3.14, 1.5.99.6
   H2O2 + 4-Aminobutanal + 1,3-Propanediamine → H2O + O2 + Spermidine  (cytosol)

4. L-1-Pyrroline-3-hydroxy-5-carboxylate:NAD+ oxidoreductase (rxn03071_c0), EC 1.5.1.12
   NADH + H+ + 4-Hydroxy-L-glutamate → 2 H2O + NAD + 3-Hydroxy-L-1-pyrroline-5-carboxylate  (cytosol)

5. trans-4-Hydroxy-L-proline:NAD+ 5-oxidoreductase (rxn02356_c0), EC 1.5.1.2
   NADH + 2 H+ + 3-Hydroxy-L-1-pyrroline-5-carboxylate → NAD + trans-4-Hydroxy-L-proline  (cytosol)

6. L-Proline,2-oxoglutarate:oxygen oxidoreductase (4-hydroxylating) (rxn00932_c0), EC 1.14.11.2, 1.14.11.57
   CO2 + Succinate + trans-4-Hydroxy-L-proline → O2 + 2-Oxoglutarate + L-Proline  (cytosol)

7. L-ornithine carboxy-lyase (putrescine-forming) (rxn00470_c0), EC 4.1.1.17
   Ornithine + H+ → CO2 + Putrescine  (cytosol)